Cardiolipin Biosynthesis CL(10:0/17:0/i-21:0/22:0) (SMP0178574, PW180266)

Organism: Homo sapiens
Category: Metabolite Pathway / Metabolic

Description:
Cardiolipin (CL) is an important component of the inner mitochondrial membrane where it constitutes about 20% of the total lipid composition. It is essential for the optimal function of numerous enzymes that are involved in mitochondrial energy metabolism (Wikipedia). Cardiolipin biosynthesis occurs mainly in the mitochondria, but there also exists an alternative synthesis route for CDP-diacylglycerol that takes place in the endoplasmic reticulum. This second route may supplement this pathway. All membrane-localized enzymes are coloured dark green in the image. First, dihydroxyacetone phosphate (or glycerone phosphate) from glycolysis is used by the cytosolic enzyme glycerol-3-phosphate dehydrogenase [NAD(+)] to synthesize sn-glycerol 3-phosphate. Second, the mitochondrial outer membrane enzyme glycerol-3-phosphate acyltransferase esterifies an acyl-group to the sn-1 position of sn-glycerol 3-phosphate to form 1-acyl-sn-glycerol 3-phosphate (lysophosphatidic acid or LPA). Third, the enzyme 1-acyl-sn-glycerol-3-phosphate acyltransferase converts LPA into phosphatidic acid (PA or 1,2-diacyl-sn-glycerol 3-phosphate) by esterifying an acyl-group to the sn-2 position of the glycerol backbone. PA is then transferred to the inner mitochondrial membrane to continue cardiolipin synthesis. Fourth, magnesium-dependent phosphatidate cytidylyltransferase catalyzes the conversion of PA into CDP-diacylglycerol. Fifth, CDP-diacylglycerol--glycerol-3-phosphate 3-phosphatidyltransferase synthesizes phosphatidylglycerophosphate (PGP). Sixth, phosphatidylglycerophosphatase and protein-tyrosine phosphatase dephosphorylates PGP to form phosphatidylglycerol (PG). Last, cardiolipin synthase catalyzes the synthesis of cardiolipin by transferring a phosphatidyl group from a second CDP-diacylglycerol to PG. It requires a divalent metal cation cofactor.

References:
PMID 16678169, PMID 21173190, PMID 22409430, PMID 18238778, PMID 16460752, PMID 24549054, PMID 7772607, PMID 14702039, PMID 17974005